Tryptophan metabolism in Nocardia donostiensis
Subsystem of 1538463.5 (emmamglass/ProbioticsAndWomensHealth), a genome-scale metabolic model of Nocardia donostiensis. It holds 17 reactions and 24 genes.
The model file names no subsystems; reactions are grouped by the subsystem or pathway that their identifiers have in BiGG, VMH, KEGG or MetaCyc, so a group may be only a fragment of its pathway.
The model names genes by KEGG entries, such as hda:BB347_06100. These are probably homologs, not this organism's own genes.

- 2 3-Hydroxyanthranilate + 4 O2 → 2 O2- + Cinnavalininate + 2 H2O2 + 2 H+ in the cytosol. Hydorogen-peroxide:hydrogen-peroxide oxidoreductase (EC 1.11.1.21, 1.11.1.6), encoded by hda:BB347_06100 or ncy:NOCYR_2216 or rsa:RSal33209_0845 or nfr:ERS450000_04321 or noz:DMB37_22735.
- o-Aminomuconate + H2O → 4-Oxalocrotonate + NH3 in the cytosol. 2-Aminomuconate Aminohydrolase (EC 3.5.99.5), encoded by sufl:FIL70_14010.
- Indole-3-acetamide + H2O → Indoleacetate + NH3 in the cytosol. Indole Acetamide Hydrolase (EC 3.5.1.4), encoded by sgv:B1H19_22500 or ncy:NOCYR_0399 or ncy:NOCYR_1503 or vei:Veis_0353 or sld:T261_2955 or lagg:B0E33_10030.
- Indoleacetaldehyde + H2O + NAD ⇌ NADH + 2 H+ + Indoleacetate in the cytosol. Indole-3-acetaldehyde:NAD+ oxidoreductase (EC 1.2.1.3), encoded by ncy:NOCYR_4389 or ncy:NOCYR_1046 or sld:T261_0279 or ncy:NOCYR_5340.
- L-Tryptophan + H+ → Tryptamine + CO2 in the cytosol. Aromatic-L-amino-acid decarboxylase (EC 4.1.1.105, 4.1.1.28), encoded by mag:amb2852.
- H2O + O2 + Tryptamine → NH3 + H2O2 + Indoleacetaldehyde in the cytosol. Tryptamine:Oxygen Oxidoreductase(Deaminating) (EC 1.4.3.22, 1.4.3.4, 1.4.3.6), encoded by svt:SVTN_04610.
- 5-Hydroxy-L-tryptophan + H+ → Serotonin + CO2 in the cytosol. 5-Hydroxy-L-tryptophan decarboxy-lyase (EC 4.1.1.28), encoded by mag:amb2852.
- H2O + O2 + Serotonin → NH3 + H2O2 + 5-Hydroxyindoleacetaldehyde in the cytosol. Serotonin Oxidase (EC 1.4.3.4), encoded by svt:SVTN_04610.
- 5-Hydroxyindoleacetaldehyde + H2O + NAD ⇌ 5-Hydroxyindoleacetate + NADH + 2 H+ in the cytosol. 5-Hydroxyindoleacetaldehyde:NAD+ oxidoreductase (EC 1.2.1.3), encoded by ncy:NOCYR_4389 or ncy:NOCYR_1046 or sld:T261_0279 or ncy:NOCYR_5340.
- N-Formylkynurenine + H2O ⇌ L-Kynurenine + Formate + H+ in the cytosol. Arylformamidase (EC 3.5.1.9), encoded by mhw:ACT01_02475 or gms:SOIL9_56990 or gei:GEI7407_2144 or ege:EM595_0835.
- 5-Hydroxy-N-formylkynurenine + H2O ⇌ Formate + H+ + 5-Hydroxykynurenine in the cytosol. Aryl-formylamine amidohydrolase (EC 3.5.1.9), encoded by mhw:ACT01_02475 or gms:SOIL9_56990 or gei:GEI7407_2144 or ege:EM595_0835.
- Formylanthranilate + H2O ⇌ Formate + H+ + Anthranilate in the cytosol. N-Formylanthranilate amidohydrolase (EC 3.5.1.9), encoded by mhw:ACT01_02475 or gms:SOIL9_56990 or gei:GEI7407_2144 or ege:EM595_0835.
- 5-Hydroxykynurenine + H+ → 5-Hydroxykynurenamine + CO2 in the cytosol. 5-Hydroxykynurenamine decarboxy-lyase (EC 4.1.1.28), encoded by mag:amb2852.
- 5-Hydroxykynurenamine + O2 → Quinoline-4,6-diol + NH3 + H2O2 in the cytosol. 5-Hydroxykynurenamine:Oxygen Oxidoreductase(Deaminating)(Flavin-Containing) (EC 1.4.3.4), encoded by svt:SVTN_04610.
- NAD + CoA + 2-Oxoadipate ⇌ NADH + CO2 + Glutaryl-CoA in the cytosol. 2-Oxoadipate Dehydrogenase Complex (EC 1.2.4.2, 1.8.1.4, 2.3.1.61), encoded by gob:Gobs_4170.
- O2 + 3-Hydroxyanthranilate → 2-Amino-3-carboxymuconate semialdehyde in the cytosol. 3-Hydroxyanthranilate:oxygen 3,4-oxidoreductase (decyclizing) (EC 1.13.11.6), encoded by kdi:Krodi_1278.
- 3-Hydroxykynurenamine + O2 → Quinoline-4,8-diol + NH3 + H2O2 in the cytosol. 3-Hydroxykynurenamine:Oxygen Oxidoreductase(Deaminating)(Flavin-Containing) (EC 1.4.3.4), encoded by svt:SVTN_04610.

Genes: hda:BB347_06100, ncy:NOCYR_2216, rsa:RSal33209_0845, nfr:ERS450000_04321, noz:DMB37_22735, sufl:FIL70_14010, sgv:B1H19_22500, ncy:NOCYR_0399, ncy:NOCYR_1503, vei:Veis_0353, sld:T261_2955, lagg:B0E33_10030, mag:amb2852, ncy:NOCYR_4389, ncy:NOCYR_1046, sld:T261_0279, ncy:NOCYR_5340, mhw:ACT01_02475, gms:SOIL9_56990, gei:GEI7407_2144, ege:EM595_0835, gob:Gobs_4170, kdi:Krodi_1278, svt:SVTN_04610